Lactobacillus iners LEAF 2062A-h1 (Tjmoutinho/Lactobacillus): Anthocyanin biosynthesis
Organism: Lactobacillus iners
6 reactions and 1 gene.
The model file names no subsystems; reactions are grouped by the subsystem or pathway that their identifiers have in BiGG, VMH, KEGG or MetaCyc, so a group may be only a fragment of its pathway.

- 4-Coumaroyl-CoA + Pelargonin <=> CoA + Pelargonidin 3-O-beta-D-glucoside 5-O-(6-coumaroyl-beta-D-glucoside) in the cytosol. hydroxycinnamoyl-CoA:anthocyanidin 3,5-diglucoside 5-O-glucoside-6'''-O-hydroxycinnamoyltransferase (EC 2.3.1.153), encoded by 879303_._3_._peg_._739.
- Caffeoyl-CoA + Cyanin <=> CoA + Cyanidin 3-glucoside 5-caffeoylglucoside in the cytosol. hydroxycinnamoyl-CoA:anthocyanidin 3,5-diglucoside 5-O-glucoside-6'''-O-hydroxycinnamoyltransferase (EC 2.3.1.153), encoded by 879303_._3_._peg_._739.
- Caffeoyl-CoA + Delphin <=> CoA + Delphinidin 3-glucoside 5-caffoyl-glucoside in the cytosol. hydroxycinnamoyl-CoA:anthocyanidin 3,5-diglucoside 5-O-glucoside-6'''-O-hydroxycinnamoyltransferase (EC 2.3.1.153), encoded by 879303_._3_._peg_._739.
- 4-Coumaroyl-CoA + Delphin <=> CoA + Delphinidin 3-O-beta-D-glucoside 5-O-(6-coumaroyl-beta-D-glucoside) in the cytosol. hydroxycinnamoyl-CoA:anthocyanidin 3,5-diglucoside 5-O-glucoside-6'''-O-hydroxycinnamoyltransferase (EC 2.3.1.153), encoded by 879303_._3_._peg_._739.
- Caffeoyl-CoA + Pelargonin <=> CoA + Pelargonidin 3-glucoside 5-caffeoylglucoside in the cytosol. hydroxycinnamoyl-CoA:anthocyanidin 3,5-diglucoside 5-O-glucoside-6'''-O-hydroxycinnamoyltransferase (EC 2.3.1.153), encoded by 879303_._3_._peg_._739.
- 4-Coumaroyl-CoA + Cyanin <=> CoA + Cyanidin 3-O-beta-D-glucoside 5-O-(6-coumaroyl-beta-D-glucoside) in the cytosol. hydroxycinnamoyl-CoA:anthocyanidin 3,5-diglucoside 5-O-glucoside-6'''-O-hydroxycinnamoyltransferase (EC 2.3.1.153), encoded by 879303_._3_._peg_._739.